2702.523 (emmamglass/bacterialvaginosis_interactions): Tyrosine metabolism
Organism: Gardnerella vaginalis
5 reactions and 5 genes.
The model file names no subsystems; reactions are grouped by the subsystem or pathway that their identifiers have in BiGG, VMH, KEGG or MetaCyc, so a group may be only a fragment of its pathway.
Identifiers like gvg:HMPREF0421_20841 are KEGG genes, often of other species, which seem to stand in for this genome's matching genes.

reaction | equation | compartment | EC | gene rule | PMID
3,4-Dihydroxyphenylglycolaldehyde Reductase | 3,4-Dihydroxymandelaldehyde + NADH + H+ <-> 3,4-Dihydroxyphenylethyleneglycol + NAD | cytosol | 1.1.1.1 | gvg:HMPREF0421_20841 or gvg:HMPREF0421_21285 | -
3,4-Dihydroxy-L-Phenylalanine:Oxygen 4,5-Oxidoreductase (Recyclizing) | L-Dopa + O2 -> 4-(L-Alanin-3-yl)-2-hydroxy-cis,cis-muconate 6-semialdehyde + H+ | cytosol | 1.13.11.-, 1.13.11.29 | mtv:RVBD_0781 | -
3-(4-Hydroxyphenyl)pyruvate keto-enol-isomerase | p-hydroxyphenylpyruvate -> 4-Hydroxy-enol-phenylpyruvate | cytosol | 5.3.2.1 | sye:Syncc9902_1470 | -
5-Oxopent-3-ene-1,2,5-tricarboxylate carboxy-lyase | 5-Carboxy-2-oxohept-3-enedioate + H+ -> 2-Hydroxyhepta-2,4-dienedioate + CO2 | cytosol | 4.1.1.68 | aad:TC41_0457 | -
rxn02885 | 2-Oxohept-3-enedioate <-> 2-Hydroxyhepta-2,4-dienedioate | cytosol | 5.3.2.M1, 5.3.3.- | aad:TC41_0457 | -

Genes: gvg:HMPREF0421_20841, gvg:HMPREF0421_21285, mtv:RVBD_0781, sye:Syncc9902_1470, aad:TC41_0457